One subsystem of blankName (saracardoso/Metabolic_Models), a genome-scale metabolic model of Homo sapiens: 30 reactions and 32 genes.

reaction | equation | compartment | EC | gene rule | PMID
MAR08545 | arachidonate + O2 → 12(R)-HPETE | cytosol | 1.13.11.- | ALOX12B | -
MAR08546 | (13E)-11alpha-hydroxy-9,15-dioxoprost-13-enoate + H+ + NADPH ⇌ NADP+ + prostaglandin E1 | cytosol | - | DHRS4 or CBR1 or CBR3 | -
MAR08547 | H2O + leukotriene C4 → glycine + leukotriene F4 | cytosol | - | - | - Closed in the default model.
MAR08552 | H2O + LTD4 ⇌ glycine + leukotriene E4 | cytosol | - | - | -
MAR08549 | H2O + leukotriene F4 ⇌ glutamate + leukotriene E4 | cytosol | - | - | -
MAR08550 | GSH + leukotriene A4 → leukotriene C4 | endoplasmic reticulum | 4.4.1.20 | LTC4S | - Closed in the default model.
MAR08548 | H2O + leukotriene C4 → glutamate + LTD4 | endoplasmic reticulum | 2.3.2.2 | GGT5 or GGT1 or GGTLC2 or GGT7 or GGT2P or GGTLC1 or GGT6 | - Closed in the default model.
MAR08554 | arachidonate + H+ + NADPH + O2 → 12-hydroxy-arachidonate + H2O + NADP+ | endoplasmic reticulum | 1.14.14.1 | CYP2F1 | -
MAR08555 | arachidonate + H+ + NADPH + O2 → 18-hydroxy-arachidonate + H2O + NADP+ | endoplasmic reticulum | 1.14.14.1 | CYP4F8 | -
MAR08556 | arachidonate + H+ + NADPH + O2 → 10-HETE + H2O + NADP+ | endoplasmic reticulum | 1.14.14.1 | CYP4F12 | -
MAR08557 | arachidonate + H+ + NADPH + 2 O2 → H2O + NADP+ + prostaglandin H2 | cytosol | 1.14.99.1 | PTGS2 or PTGS1 | - Closed in the default model.
MAR08558 | arachidonate + H+ + NADPH + 2 O2 → H2O + NADP+ + prostaglandin H2 | endoplasmic reticulum | 1.14.99.1 | PTGS2 or PTGS1 | - Closed in the default model.
MAR08559 | prostaglandin D2 → prostaglandin H2 | endoplasmic reticulum | 5.3.99.2 | PTGDS or HPGDS | - Closed in the default model.
MAR08560 | prostaglandin E2 → prostaglandin H2 | endoplasmic reticulum | 5.3.99.3 | PTGES3 or PTGES2 or PTGES | - Closed in the default model.
MAR08561 | 20-OH-LTB4 + O2 → 20-COOH-LTB4 + H+ + H2O | endoplasmic reticulum | - | - | - Closed in the default model.
Cytochrome P450 Leukotriene B4 | 20-OH-LTB4 + NADPH + 1.5 O2 → 20-COOH-LTB4 + 2 H2O + NADP+ | endoplasmic reticulum | - | - | 11160764, 2172735, 3001504 Closed in the default model.
RE2078M | prostaglandin E2 → H2O + prostaglandin A2 | mitochondria | - | - | 10200320, 234423 Closed in the default model.
Long-Chain-Fatty-Acid- Coenzyme A Ligase | 6,7-dihydro-5-oxo-12-epi-LTB4 + ATP + CoA → 5-oxo-12(R)-hydroxy-eicosa-(8E,10E,14Z)-trienoyl-CoA + AMP + PPi | mitochondria | 6.2.1.3 | ACSL4 or ACSL3 or ACSL1 or ACSL6 or ACSL5 | 9784915 Closed in the default model.
Long-Chain-Fatty-Acid- Coenzyme A Ligase | 6,7-dihydro-5-oxo-12-epi-LTB4 + ATP + CoA → 5-oxo-12(R)-hydroxy-eicosa-(8E,10E,14Z)-trienoyl-CoA + AMP + PPi | endoplasmic reticulum | 6.2.1.3 | ACSL4 or ACSL3 or SLC27A2 or ACSL1 or ACSL6 or ACSL5 | 9784915 Closed in the default model.
Long-Chain-Fatty-Acid- Coenzyme A Ligase | 6,7-dihydro-5-oxo-12-epi-LTB4 + ATP + CoA → 5-oxo-12(R)-hydroxy-eicosa-(8E,10E,14Z)-trienoyl-CoA + AMP + PPi | peroxisome | 6.2.1.3 | ACSL4 or ACSL3 or SLC27A2 or ACSL1 or ACSL6 or ACSL5 | 9784915 Closed in the default model.
RE3421R | prostaglandin J2 → delta-12-prostaglandin J2 | endoplasmic reticulum | - | - | 11786541, 8521498 Closed in the default model.
Leukotriene-B4 20-Monooxygenase | 10,11-dihydro-12-epi-LTB4 + H+ + NADPH + O2 → 20-OH-10,11-dihydro-LTB4 + H2O + NADP+ | cytosol | 1.14.13.30 | - | 8244977, 9862787 Closed in the default model.
Leukotriene-B4 20-Monooxygenase | H+ + NADPH + O2 + 10,11-dihydro-12-epi-LTB4 → 20-OH-10,11-dihydro-LTB4 + H2O + NADP+ | endoplasmic reticulum | 1.14.13.30 | CYP4F22 or CYP4F2 or CYP4F3 | 8244977, 9862787 Closed in the default model.
Long-Chain-Fatty-Acid- Coenzyme A Ligase | 10,11-dihydro-12-epi-LTB4 + ATP + CoA ⇌ 10,11-dihydro-LTB4-CoA + AMP + PPi | mitochondria | 6.2.1.3 | ACSL4 or ACSL3 or ACSL1 or ACSL6 or ACSL5 | 9784915
Long-Chain-Fatty-Acid- Coenzyme A Ligase | ATP + CoA + 10,11-dihydro-12-epi-LTB4 → 10,11-dihydro-LTB4-CoA + AMP + PPi | endoplasmic reticulum | 6.2.1.3 | ACSL4 or ACSL3 or SLC27A2 or ACSL1 or ACSL6 or ACSL5 | 9784915 Closed in the default model.
Long-Chain-Fatty-Acid- Coenzyme A Ligase | 10,11-dihydro-12-epi-LTB4 + ATP + CoA → 10,11-dihydro-LTB4-CoA + AMP + PPi | peroxisome | 6.2.1.3 | ACSL4 or ACSL3 or SLC27A2 or ACSL1 or ACSL6 or ACSL5 | 9784915 Closed in the default model.
RE3452C | 3 arachidonate + 5 H+ + 5 O2- → 3 12-peroxy-(5Z,8Z,10E,14Z)-eicosatetraenoate + 4 H2O | cytosol | - | - | 2123555
RE3490C | 15(S)-HPETE ⇌ 15(S)-HEPE + H2O | cytosol | 3.1.2.2 | - | 11034610
Formation of 15-Keto-Prostaglandin F2A | NAD+ + prostaglandin F2alpha ⇌ H+ + NADH + 15-Keto-Prostaglandin F2A | cytosol | 1.1.1.141, 1.1.1.196 | HPGD | 21962087
Formation of Thromboxane B2 | H2O + thromboxane A2 ⇌ thromboxane B2 | cytosol | - | - | 21962087

Subsystem: Eicosanoid metabolism